Path2Models BMID000000141867: Polyketide sugar unit biosynthesis
Organism: Bacillus amyloliquefaciens (strain ATCC 23350 / DSM 7 / BCRC 11601 / NBRC 15535 / NRRL B-14393)
4 reactions and 4 genes.
The model assigns no subsystems; reactions are grouped by the KEGG pathway of their KEGG reaction, so a group may be only a fragment of its pathway. Arrows are two-way because the pipeline did not curate directions.

1. dTDP-6-deoxy-L-talose:NADP+ 4-oxidoreductase, EC 1.1.1.133, 1.1.1.134
   H(+) + dTDP-4-dehydro-6-deoxy-L-mannose(2-) + NADPH <-> NADP(+) + dTDP-6-deoxy-beta-L-mannose  (intracellular)
   Genes: BAMF_3617
   KEGG R02776, R02777

2. dTDP-4-dehydro-6-deoxy-D-glucose 3,5-epimerase, EC 5.1.3.13
   dTDP-4-dehydro-6-deoxy-L-mannose(2-) <-> dTDP-4-dehydro-6-deoxy-alpha-D-glucose  (intracellular)
   Genes: BAMF_3616
   KEGG R06514

3. dTDPglucose 4,6-hydro-lyase, EC 4.2.1.46
   H2O + dTDP-4-dehydro-6-deoxy-alpha-D-glucose <-> dTDP-alpha-D-glucose  (intracellular)
   Genes: BAMF_3618
   KEGG R06513

4. dTTP:alpha-D-glucose-1-phosphate thymidylyltransferase, EC 2.7.7.24, 2.7.7.33
   H(+) + diphosphate(3-) + dTDP-alpha-D-glucose <-> H(+) + dTTP(3-) + alpha-D-glucose 1-phosphate(2-)  (intracellular)
   Genes: BAMF_3619
   KEGG R02328

Genes: BAMF_3617, BAMF_3616, BAMF_3618, BAMF_3619